A KEGG organism pathway
Organism: Chlamydia trachomatis L2/434/Bu (Prokaryotes > Bacteria > Chlamydiota > Chlamydia)
Genes are placed on KEGG's reference pathway by orthology. The organism may not use every step.

## Reaction sequence 1
1. UMP <=> UDP. ATP + UMP <=> ADP + UDP (R00158, EC 2.7.4.22). Catalysed by uridylate kinase: pyrH (CTL0047).
2. UDP <=> UTP. ATP + UDP <=> ADP + UTP (R00156, EC 2.7.4.6). Catalysed by nucleoside-diphosphate kinase: ndk (CTL0762).
3. UTP => CTP. ATP + UTP + Ammonia <=> ADP + Orthophosphate + CTP (R00571, EC 6.3.4.2). Catalysed by CTP synthase: pyrG (CTL0435). Alternatively: ATP + UTP + L-Glutamine + H2O <=> ADP + Orthophosphate + CTP + L-Glutamate (R00573, EC 6.3.4.2). Catalysed by CTP synthase: pyrG.
4. CTP <=> CDP. ATP + CDP <=> ADP + CTP (R00570, EC 2.7.4.6). Catalysed by nucleoside-diphosphate kinase: ndk.

## Reaction sequence 2
1. ADP => dADP. dADP + Thioredoxin disulfide + H2O <=> Thioredoxin + ADP (R02017, EC 1.17.4.1). Catalysed by ribonucleoside-diphosphate reductase alpha chain: nrdA (CTL0199); ribonucleoside-diphosphate reductase beta chain: nrdB (CTL0200).
2. dADP => dATP. ATP + dADP <=> ADP + dATP (R01137, EC 2.7.4.6). Catalysed by nucleoside-diphosphate kinase: ndk.
3. New starting compound: GDP => dGDP. dGDP + Thioredoxin disulfide + H2O <=> GDP + Thioredoxin (R02019, EC 1.17.4.1). Catalysed by ribonucleoside-diphosphate reductase alpha chain: nrdA; ribonucleoside-diphosphate reductase beta chain: nrdB.
4. dGDP => dGTP. ATP + dGDP <=> ADP + dGTP (R01857, EC 2.7.4.6). Catalysed by nucleoside-diphosphate kinase: ndk.
5. New starting compound: CDP => dCDP. dCDP + Thioredoxin disulfide + H2O <=> Thioredoxin + CDP (R02024, EC 1.17.4.1). Catalysed by ribonucleoside-diphosphate reductase alpha chain: nrdA; ribonucleoside-diphosphate reductase beta chain: nrdB.
6. dCDP <=> dCTP. ATP + dCDP <=> ADP + dCTP (R02326, EC 2.7.4.6). Catalysed by nucleoside-diphosphate kinase: ndk.
7. New starting compound: UDP => dUDP. dUDP + Thioredoxin disulfide + H2O <=> Thioredoxin + UDP (R02018, EC 1.17.4.1). Catalysed by ribonucleoside-diphosphate reductase alpha chain: nrdA; ribonucleoside-diphosphate reductase beta chain: nrdB.
8. dUDP <=> dUTP. ATP + dUDP <=> ADP + dUTP (R02331, EC 2.7.4.6). Catalysed by nucleoside-diphosphate kinase: ndk.

## Reaction sequence 3 (genes listed for only part of it)
1. UDP => dUDP. Reaction R02018 (nrdA, nrdB), as in step 7 of reaction sequence 2.
2. dUDP <=> dUTP. Reaction R02331 (ndk), as in step 8 of reaction sequence 2.
3. dUTP => dUMP. dUTP + H2O <=> dUMP + Diphosphate (R02100, EC 3.6.1.23). Catalysed by dUTP diphosphatase: dut (CTL0544).
4. dUMP => dTMP. Reaction R02101 or R06613. No gene is listed for this step.
5. dTMP => dTDP. ATP + dTMP <=> ADP + dTDP (R02094, EC 2.7.4.9). Catalysed by dTMP kinase: tdk (CTL0440).
6. dTDP <=> dTTP. ATP + dTDP <=> ADP + dTTP (R02093, EC 2.7.4.6). Catalysed by nucleoside-diphosphate kinase: ndk.

## Further reactions
  UMP => Uridine. UMP + H2O <=> Uridine + Orthophosphate (R00963, EC 3.1.3.5). Catalysed by 5'/3'-nucleotidase: surE (CTL0470).
  dUMP => dUDP. ATP + dUMP <=> ADP + dUDP (R02098, EC 2.7.4.9). Catalysed by dTMP kinase: tdk.
  dUMP => Deoxyuridine. dUMP + H2O <=> Deoxyuridine + Orthophosphate (R02102, EC 3.1.3.5). Catalysed by 5'/3'-nucleotidase: surE.
  dTMP => Thymidine. dTMP + H2O <=> Thymidine + Orthophosphate (R01569, EC 3.1.3.5). Catalysed by 5'/3'-nucleotidase: surE.
  dTTP => dTMP. dTTP + H2O <=> dTMP + Diphosphate (R11323, EC 3.6.1.-). Catalysed by nucleoside triphosphate pyrophosphatase: CTL0603.
  UTP => UMP. UTP + H2O <=> UMP + Diphosphate (R00662, EC 3.6.1.-). Catalysed by nucleoside triphosphate pyrophosphatase: CTL0603.
  CTP => CMP. CTP + H2O <=> CMP + Diphosphate (R00515, EC 3.6.1.-). Catalysed by nucleoside triphosphate pyrophosphatase: CTL0603.
  CMP => Cytidine. CMP + H2O <=> Cytidine + Orthophosphate (R00511, EC 3.1.3.5). Catalysed by 5'/3'-nucleotidase: surE.
  CMP <=> CDP. ATP + CMP <=> ADP + CDP (R00512, EC 2.7.4.25). Catalysed by CMP/dCMP kinase: cmk (CTL0712).
  dCMP => Deoxycytidine. dCMP + H2O <=> Deoxycytidine + Orthophosphate (R01664, EC 3.1.3.5). Catalysed by 5'/3'-nucleotidase: surE.
  dCMP <=> dCDP. ATP + dCMP <=> ADP + dCDP (R01665, EC 2.7.4.25). Catalysed by CMP/dCMP kinase: cmk.
  2'-Deoxy-5-hydroxymethylcytidine-5'-diphosphate => 2'-Deoxy-5-hydroxymethylcytidine-5'-triphosphate. 2'-Deoxy-5-hydroxymethylcytidine-5'-diphosphate + ATP <=> 2'-Deoxy-5-hydroxymethylcytidine-5'-triphosphate + ADP (R00139, EC 2.7.4.6). Catalysed by nucleoside-diphosphate kinase: ndk.
  dCTP => dUTP. dCTP + H2O <=> dUTP + Ammonia (R02325, EC 3.5.4.13). Catalysed by dCTP deaminase: dcd (CTL0294).
  3'-UMP => Uridine. 3'-UMP + H2O <=> Uridine + Orthophosphate (R01877, EC 3.1.3.6). Catalysed by 5'/3'-nucleotidase: surE.
  3'-CMP => Cytidine. 3'-CMP + H2O <=> Cytidine + Orthophosphate (R02370, EC 3.1.3.6). Catalysed by 5'/3'-nucleotidase: surE.

This pathway is Pyrimidine metabolism - Chlamydia trachomatis L2/434/Bu.
KEGG pathway ctb00240
Class: Metabolism > Nucleotide metabolism

## Modules complete in this genome
  Pyrimidine ribonucleotide biosynthesis, UMP => UDP/UTP,CDP/CTP (M00052)
  Deoxyribonucleotide biosynthesis, ADP/GDP/CDP/UDP => dATP/dGTP/dCTP/dUTP (M00053)
